reconC (gabrielatof/MCF7-Fn-MetabolicModel): Glycine, serine, alanine and threonine metabolism
Organism: Homo sapiens
9 reactions and 9 genes.

- FAD + choline => FADH2(2-) + betaine aldehyde in the mitochondrion. choline dehydrogenase (FAD acceptor), mitochondrial (EC 1.1.99.1), encoded by CHDH. PMID 15321791.
- H2O + NAD(1-) + betaine aldehyde => 2 H+ + NADH(2-) + glycine betaine in the mitochondrion. betaine-aldehyde dehydrogenase, mitochondrial (EC 1.2.1.8), no gene assigned. PMID 15321791.
- NAD(1-) + dihydrolipoamide <=> H+ + NADH(2-) + lipoamide in the mitochondrion. glycine-cleavage complex (lipoamide), mitochondrial (EC 2.1.2.10), encoded by DLD and GCSH and GLDC and AMT. PMID 15355973.
- CO2 + NADH(2-) + ammonium + (6R)-5,10-methylenetetrahydrofolate(2-) => NAD(1-) + glycine + (6S)-5,6,7,8-tetrahydrofolate(2-) in the mitochondrion. glycine synthase Nitrogen metabolism EC:2.1.2.10, encoded by GLDC and AMT and DLD and GCSH. PMID 7916605.
- (6S)-5,6,7,8-tetrahydrofolate(2-) + L-serine <=> H2O + glycine + (6R)-5,10-methylenetetrahydrofolate(2-) in the cytoplasm. glycine hydroxymethyltransferase, reversible (EC 2.1.2.1), encoded by SHMT1. PMID 8505317, 8611185, 9038835.
- S-adenosyl-L-methionine + glycine => H+ + S-adenosyl-L-homocysteine + sarcosine in the cytoplasm. glycine N-methyltransferase (EC 2.1.1.20), encoded by GNMT. PMID 10843803, 11810299.
- dioxygen + H2O + glycine => hydrogen peroxide + glyoxylate + ammonium in the peroxisome. glycine oxidase, perixosomal (EC 1.4.3.19, 1.4.3.3), no gene assigned. PMID 9038835.
- L-threonine => ammonium + 2-oxobutanoate in the cytoplasm. L-threonine deaminase (EC 4.3.1.19), encoded by SDS or SDSL. PMID 12361482. Previous EC number: 4.2.1.16. New EC number 4.3.1.19. Can't enter this....
- NAD(1-) + 2-oxobutanoate + coenzyme A(4-) => NADH(2-) + CO2 + propionyl-CoA(4-) in the cytoplasm. 2-Oxobutanoate dehydrogenase, cytosolic (EC 1.2.7.2), no gene assigned. as shown in Lehninger (4th ed.) for threonine degradation MM